Butyrivibrio crossotus DSM 2876 (cgj-tang/MAMBO_MCMC_run), a genome-scale metabolic model of Eshraghiella crossota DSM 2876: subsystems with one or two reactions
The model file names no subsystems; reactions are grouped by the subsystem or pathway that their identifiers have in BiGG, VMH, KEGG or MetaCyc, so a group may be only a fragment of its pathway.

Energy Production and Conversion
1. pyruvatethiamin diphosphate acetaldehydetransferase (ACLS_a), EC 2.2.1.6
   H+ + pyruvate + Thiamine diphosphate -> CO2 + Hydroxy ethyl Thiamin diphosphate  (cytosol)
   Genes: (511680.4.peg.1696 and 511680.4.peg.371) or (511680.4.peg.769 and 511680.4.peg.770)

Lipids
1. (S)-2-methylbutanoyl-CoA:oxygen 2,3-oxidoreductase (ACOAD20), EC 1.3.8.1
   2 2-methylbutanoyl-CoA(4-) + O2 -> 2 2-methylcrotonoyl-CoA(4-) + 2 H2O  (cytosol)
   Genes: 0000000.0.peg.195

Aminosugars metabolism
1. Hexosaminidase (AHEXASE3), EC 3.2.1.52
   N,N-diacetylchitobiose + H2O <-> 2 N-acetyl-D-glucosamine  (cytosol)
   Genes: 0000000.0.peg.2274 or 0000000.0.peg.849
2. UDP-N-acetylglucosamine 4-epimerase (UAG4E), EC 5.1.3.7
   UDP-N-acetyl-alpha-D-glucosamine(2-) <-> UDP-N-acetyl-D-galactosamine(2-)  (cytosol)
   Genes: 0000000.0.peg.2144 or 0000000.0.peg.2196 or 0000000.0.peg.453 or 0000000.0.peg.508

Thiamine metabolism
1. 4-amino-5-hydroxymethyl-2-methylpyrimidine synthetase (AHMMPS)
   5-amino-1-(5-phospho-D-ribosyl)imidazole + H2O -> 4-Amino-5-hydroxymethyl-2-methylpyrimidine + glycolaldehyde + 0.5 O2 + phosphate  (cytosol)
   Genes: 0000000.0.peg.952
2. Thiamin pyrophosphokinase (EC 2.7.6.2) (TMDPK), EC 4.2.3.1
   ATP + Thiamin -> AMP + H+ + Thiamine diphosphate  (cytosol)
   Genes: 0000000.0.peg.316

Peptidoglycan biosynthesis
1. N-acetylmuramoyl-L-alanine amidase (AMAA), EC 3.5.1.28
   N-Acetyl-D-muramoyl-L-alanine + H2O -> N-Acetyl-D-muramoate + L-alanine  (cytosol)
   Genes: 0000000.0.peg.222
2. glutamine synthetase (uaagmda) (GLNSP3), EC 6.3.1.2
   ATP + Ammonium + Undecaprenyl-diphospho-N-acetylmuramoyl-(N-acetylglucosamine)-L-ala-D-glu-meso-2,6-diaminopimeloyl-D-ala-D-ala -> ADP + H+ + phosphate + Undecaprenyl-diphospho-N-acetylmuramoyl-(N-acetylglucosamine)-L-alanyl-D-glutaminyl-meso-2,6-diaminopimeloyl-D-alanyl-D-alanine  (cytosol)
   Genes: 0000000.0.peg.1074

Vitamin B6 metabolism
1. 4-hydroxythreonine-4-phosphate dehydrogenase (AMOPBHL), EC 1.1.1.262
   2-Amino-3-oxo-4-phosphonooxybutyrate + H+ -> 3-Amino-2-oxopropyl phosphate + CO2  (cytosol)

Phenylalanine, tyrosine and tryptophan biosynthesis
1. anthranilate synthase 2 (ANS2), EC 4.1.3.27
   chorismate + Ammonium -> anthranilate + H2O + H+ + pyruvate  (cytosol)
   Genes: 511680.4.peg.2382 and 511680.4.peg.2383
2. phosphoribosylanthranilate isomerase (PRAI), EC 5.3.1.24
   N-(5-Phospho-D-ribosyl)anthranilate <-> 1-(2-Carboxyphenylamino)-1-deoxy-D-ribulose 5-phosphate  (cytosol)
   Genes: 511680.4.peg.2379

Respiration
1. ATP synthase (four protons for one ATP) (ATPS4), EC 3.6.3.14
   ADP [cytosol] + 4 H+ [extracellular] + phosphate [cytosol] -> ATP [cytosol] + H2O [cytosol] + 3 H+ [cytosol]
   Genes: 0000000.0.peg.522 and 0000000.0.peg.523 and 0000000.0.peg.524 and 0000000.0.peg.525 and 0000000.0.peg.526 and 0000000.0.peg.527 and 0000000.0.peg.528 and 0000000.0.peg.529

Biotin metabolism
1. biotin-[acetyl-CoA-carboxylase] ligase, irreversible (BACCLi), EC 6.2.1.11, 6.3.4.9, 6.3.4.10, 6.3.4.11, 6.3.4.15
   Biotinyl-5'-AMP + Diphosphate -> ATP + Biotin + H+  (cytosol)
   Genes: 0000000.0.peg.1318
2. biotin-carboxyl-carrier-protein:carbon-dioxide ligase (ADP-forming) (BTNCLi)
   Holocarboxylase (biotin covalent bound to Lys residue of apoC) + ATP + Bicarbonate -> ADP + Carboxybiotin-carboxyl-carrier protein + H+ + phosphate  (cytosol)
   Genes: 0000000.0.peg.1318

Oxidative Phosphorylation
1. calcium transport via ABC system (CA2abc), EC 3.6.3, 3.6.3.8
   ATP [cytosol] + calcium(2+) [extracellular] + H2O [cytosol] -> ADP [cytosol] + calcium(2+) [cytosol] + H+ [cytosol] + phosphate [cytosol]
2. D-lactate dehydrogenase (LDH_D2), EC 1.1.2.4
   (R)-lactate + Ubiquinone-8 -> pyruvate + Ubiquinol-8  (cytosol)
   Genes: 0000000.0.peg.560

Nitrogen metabolism
1. carbamate hydro-lyase (CBMTHL2), EC 4.2.1.104
   Carbamate + 2 H+ <-> CO2 + Ammonium  (cytosol)
2. carboxylic acid dissociation (H2CO3D), EC 4.2.1.1
   CO2 + H2O <-> H+ + Bicarbonate  (cytosol)

Pyrimidine metabolism
1. dCMP deaminase (DCMPDA), EC 3.5.4.12
   dCMP + H2O + H+ <-> dUMP + Ammonium  (cytosol)
   Genes: 0000000.0.peg.1545
2. Uridine kinase (ITP:Uridine) (URIK3), EC 3.2.1.18
   ITP(3-) + Uridine -> H+ + IDP(3-) + UMP  (cytosol)
   Genes: 0000000.0.peg.1612

Folate biosynthesis
1. dihydroneopterin aldolase (DHNPA), EC 4.1.2.25
   Dihydroneopterin -> 2-Amino-4-hydroxy-6-hydroxymethyl-7,8-dihydropteridine + glycolaldehyde  (cytosol)
   Genes: 0000000.0.peg.118
2. dihydropteroate synthase (DHPS), EC 2.5.1.15
   2-Amino-4-hydroxy-6-hydroxymethyl-7,8-dihydropteridine + 4-Aminobenzoate -> Dihydropteroate + H2O  (cytosol)
   Genes: 0000000.0.peg.119

Riboflavin metabolism
1. GTP cyclohydrolase II (GTPCII), EC 3.5.4.25
   GTP + 3 H2O -> 2,5-Diamino-6-hydroxy-4-(5-phosphoribosylamino)-pyrimidine + Formate + 2 H+ + Diphosphate  (cytosol)
   Genes: 0000000.0.peg.1136
2. diaminohydroxyphosphoribosylaminopyrimidine deaminase (DHPPDA), EC 3.5.4.26
   2,5-Diamino-6-hydroxy-4-(5-phosphoribosylamino)-pyrimidine + H2O + H+ -> 5-Amino-6-(5-phosphoribosylamino)uracil + Ammonium  (cytosol)
   Genes: 0000000.0.peg.1134

Fatty Acid Degradation
1. fatty-acid--CoA ligase (tetradecanoate) (FACOAL140), EC 6.2.1.3
   ATP + CoA + tetradecanoate (n-C14:0) <-> AMP + Diphosphate + Tetradecanoyl-CoA (n-C14:0CoA)  (cytosol)
   Genes: (0000000.0.peg.1483 and 0000000.0.peg.1487) or 0000000.0.peg.739 or 0000000.0.peg.95

Fructose and mannose metabolism
1. D-Fructose 1-phosphate D-glyceraldehyde-3-phosphate-lyase (FBA2), EC 4.1.2.13
   D-Fructose 1-phosphate <-> Dihydroxyacetone phosphate + D-Glyceraldehyde  (cytosol)
   Genes: 0000000.0.peg.1451

Cholesterol metabolism
1. farnesyltranstransferase (FRTT), EC 2.5.1.29
   Farnesyl diphosphate + Isopentenyl diphosphate -> 2-trans,6-trans,10-trans-geranylgeranyl diphosphate(3-) + Diphosphate  (cytosol)
   Genes: 0000000.0.peg.66

Galactose metabolism
1. galactokinase (GALK), EC 2.7.1.6
   ATP + D-Galactose -> ADP + (2R,3R,4S,5R,6R)-3,4,5-trihydroxy-6-(hydroxymethyl)oxan-2-yl phosphate + H+  (cytosol)
   Genes: 0000000.0.peg.2197
2. galactose-1-phosphate uridylyltransferase (GALT), EC 2.7.7.12
   (2R,3R,4S,5R,6R)-3,4,5-trihydroxy-6-(hydroxymethyl)oxan-2-yl phosphate + H+ + UTP <-> Diphosphate + UDP-D-galactose(2-)  (cytosol)
   Genes: 0000000.0.peg.2195

Purine synthesis
1. phosphoribosylglycinamide synthetase (PRAGS), EC 6.3.4.13
   ATP + Glycine + 5-Phospho-beta-D-ribosylamine -> ADP + N1-(5-Phospho-D-ribosyl)glycinamide + H+ + phosphate  (cytosol)
   Genes: 511680.4.peg.883
2. phosphoribosylglycinamide formyltransferase, irreversible (GARFTi), EC 2.1.2.2
   10-Formyltetrahydrofolate + N1-(5-Phospho-D-ribosyl)glycinamide -> N2-Formyl-N1-(5-phospho-D-ribosyl)glycinamide + H+ + 5,6,7,8-Tetrahydrofolate  (cytosol)
   Genes: 511680.4.peg.884

Glycogen and sucrose metabolism
1. Glycogen synthase ADPGlc (GLCS3), EC 2.4.1.21
   ADP alpha-D-glucoside(2-) + glycogen(n-1) <-> ADP + Glycogen  (cytosol)
   Genes: 0000000.0.peg.109 or 0000000.0.peg.2256

Methylglyoxal Metabolism
1. hydroxyacylglutathione hydrolase (GLYOX), EC 3.1.2.6
   H2O + (R)-S-lactoylglutathionate(1-) -> Reduced glutathione + H+ + (R)-lactate  (cytosol)
   Genes: 0000000.0.peg.920
2. methylglyoxal synthase (MGSA), EC 4.2.3.3
   Dihydroxyacetone phosphate -> methylglyoxal + phosphate  (cytosol)
   Genes: 0000000.0.peg.1253 or 0000000.0.peg.1527

Alternate Carbon and Nitrogen source, Dipeptide Metabolism
1. hydrolysis of glycylphenylalanine (GLYPHEHYc), EC 3.4.11.2, 3.4.13
   Glycylphenylalanine + H2O <-> Glycine + L-phenylalanine  (cytosol)
   Genes: 0000000.0.peg.1118 or (0000000.0.peg.1171 and 0000000.0.peg.1172) or 0000000.0.peg.144

Valine, leucine and isoleucine degradation
1. 3-hydroxyacyl-CoA dehydrogenase (2-Methylacetoacetyl-CoA) (HACD9), EC 1.1.1.35
   (2S,3S)-3-hydroxy-2-methylbutanoyl-CoA(4-) + NAD+ <-> 2-methylacetoacetyl-CoA(4-) + H+ + NADH  (cytosol)
   Genes: 0000000.0.peg.196
2. 2-Methylacetyl-CoA thiolase (MACCOAT), EC 2.3.1.16
   2-methylacetoacetyl-CoA(4-) + CoA -> Acetyl-CoA + Propanoyl-CoA  (cytosol)
   Genes: 0000000.0.peg.198

Teichoic acid biosynthesis
1. trans-hexaprenyltranstransferase (HEXTT), EC 2.5.1.30
   all-trans-Hexaprenyl diphosphate + Isopentenyl diphosphate -> all-trans-Heptaprenyl diphosphate + Diphosphate  (cytosol)
   Genes: 0000000.0.peg.66

Amino acids and related molecules
1. 3 hydroxyisobutyrate dehydrogenase (HIBD), EC 1.1.1.31
   3-hydroxy-2-methylpropanoate + NAD+ -> 2-methyl-3-oxopropanoate + H+ + NADH  (cytosol)
   Genes: 0000000.0.peg.196
2. Histidinol-phosphate aminotransferase (EC 2.6.1.9) (HSTPTr)
   2-Oxoglutarate + L-Histidinol phosphate <-> L-glutamate(1-) + 3-(Imidazol-4-yl)-2-oxopropyl phosphate  (cytosol)
   Genes: 511680.4.peg.2225

Phenylalanine metabolism
1. L-arogenate:2-oxoglutarate aminotransferase (LARGNAT), EC 2.6.1.57
   L-Arogenate + Oxaloacetate <-> L-aspartate(1-) + Prephenate  (cytosol)
   Genes: 511680.4.peg.2226

Anaplerotic Reactions
1. malic enzyme (NAD) (ME1), EC 1.1.1.38
   (S)-malate(2-) + NAD+ -> CO2 + NADH + pyruvate  (cytosol)
   Genes: 0000000.0.peg.2075
2. inorganic diphosphatase (PPA), EC 3.6.1.1
   H2O + Diphosphate -> H+ + 2 phosphate  (cytosol)
   Genes: 0000000.0.peg.812

Nucleotides and nucleic acids
1. NAD kinase (dTTP) (NADK2), EC 2.7.1.23
   dTTP + NAD+ -> dTDP + H+ + NADP+  (cytosol)
   Genes: 0000000.0.peg.1511

Nicotinate and nicotinamide metabolism
1. NAPRTase (NAPRT), EC 6.3.4.21
   H+ + Nicotinate + 5-Phospho-alpha-D-ribose 1-diphosphate -> Nicotinate D-ribonucleotide + Diphosphate  (cytosol)
   Genes: 0000000.0.peg.28

Purine metabolism
1. nucleoside-diphosphate kinase (ATP:IDP) (NDPK9), EC 2.7.4.6
   ATP + IDP(3-) <-> ADP + ITP(3-)  (cytosol)

ATP-driven transport
1. nitrate transport via ABC system (NO3abc)
   ATP [cytosol] + H2O [cytosol] + Nitrate [extracellular] -> ADP [cytosol] + H+ [cytosol] + Nitrate [cytosol] + phosphate [cytosol]
   Genes: 0000000.0.peg.1017

Naphthalene degradation
1. Spore photoproduct lyase (EC 4.1.99.-) (NP2MSUCCS)
   2-Methylnaphthalene + Fumarate -> Naphthyl-2-methyl-succinic acid  (cytosol)
   Genes: 0000000.0.peg.1773

Pyrimidine synthesis
1. Orotidine-5'-phosphate pyrophosphate phosphoribosyltransferase (OROTPT), EC 2.4.2.10
   Orotate + 5-Phospho-alpha-D-ribose 1-diphosphate -> Orotidine 5'-phosphate + Diphosphate  (cytosol)
   Genes: 511680.4.peg.888
2. uridine kinase (dTTP:Uridine) (URIK9), EC 2.7.1.48
   dTTP + Uridine -> dTDP + H+ + UMP  (cytosol)

Gluconeogenesis
1. pyruvate dehydrogenase (lipoamide) (PDHa), EC 1.2.4.1
   H+ + lipoamide + pyruvate -> S-Acetyldihydrolipoamide + CO2  (cytosol)
2. pyruvate dehydrogenase (dihydrolipoamide) reversible (PDHbr), EC 2.3.1.12
   S-Acetyldihydrolipoamide + CoA <-> Acetyl-CoA + dihydrolipoamide  (cytosol)

Central Metabolism
1. Pyruvate,phosphate dikinase. (PPDK), EC 2.7.9.1
   ATP + phosphate + pyruvate -> AMP + H+ + Phosphoenolpyruvate + Diphosphate  (cytosol)
   Genes: 0000000.0.peg.1975

CoA Biosynthesis
1. phosphopantothenate-cysteine ligase (PPNCL3), EC 3.1.3.4
   D-4'-Phosphopantothenate + ATP + L-cysteine -> N-((R)-4-Phosphopantothenoyl)-L-cysteine + AMP + H+ + Diphosphate  (cytosol)
   Genes: 0000000.0.peg.840

Pyrimidine catabolism
1. pyrimidine nucleoside phosphorylase cytosine (PYNP1r), EC 2.4.2.2
   cytosine + alpha-D-Ribose 1-phosphate <-> Cytidine + phosphate  (cytosol)
   Genes: 0000000.0.peg.88

Pentose and glucuronate interconversions
1. L-ribulose-5-phosphate 3-epimerase (RB5PE), EC 5.1.3.22, 5.-.-.-
   L-Ribulose 5-phosphate <-> L-Xylulose 5-phosphate  (cytosol)
   Genes: 511680.4.peg.317
2. UDPglucoseNAD+ oxidoreductase (UDPGDr), EC 1.1.1.22
   H2O + 2 NAD+ + UDPglucose <-> 3 H+ + 2 NADH + UDP-D-glucuronate  (cytosol)
   Genes: 0000000.0.peg.2140 or 0000000.0.peg.382

Biosynthesis of siderophore group nonribosomal peptides
1. Isochorismate pyruvate-lyase (salicylate-forming) (SALCS2), EC 4.1.99.-
   Isochorismate -> pyruvate + Salicylic acid, o-Hydroxybenzoic acid  (cytosol)
   Genes: 0000000.0.peg.1773

Lipopolysaccharide biosynthesis
1. dTDP-4-dehydrorhamnose reductase, reversible (TDPDRRr), EC 1.1.1.133
   dTDP-4-dehydro-6-deoxy-L-mannose(2-) + H+ + NADPH <-> dTDP-L-rhamnose + NADP+  (cytosol)
   Genes: 0000000.0.peg.572

Cell wall
1. teichuronic acid n=45 unlinked GalNAc-GlcA repeated (TEICH45)
   45 UDP-N-acetyl-D-galactosamine(2-) + 45 UDP-D-glucuronate <-> 45 H+ + teichuronic acid (GlcA + GalNac, 45 repeating unit) + 45 UDP + 45 UMP  (cytosol)
   Genes: 0000000.0.peg.389

Cofactor and Prosthetic Group Metabolism
1. hydrogen peroxide reductase (thioredoxin) (THIORDXi), EC 1.11.1.7
   Hydrogen peroxide + Reduced thioredoxin -> 2 H2O + Oxidized thioredoxin  (cytosol)
   Genes: 0000000.0.peg.1219

Sulfur metabolism
1. Thioredoxin reductase (EC 1.8.1.9) (TRDRr)
   H+ + NADPH + Oxidized thioredoxin <-> NADP+ + Reduced thioredoxin  (cytosol)
   Genes: 0000000.0.peg.2118

Tryptophan metabolism
1. (1S,2R)-1-C-(indol-3-yl)glycerol 3-phosphate (TRPS3r), EC 4.2.1.20
   C-(3-Indolyl)-glycerol 3-phosphate <-> Glyceraldehyde 3-phosphate + Indole  (cytosol)
   Genes: 511680.4.peg.2377 and 511680.4.peg.2378
2. Tryptophan synthase (indole), reversible (TRPS2r), EC 4.2.1.20
   Indole + L-serine <-> H2O + L-tryptophan  (cytosol)
   Genes: 511680.4.peg.2377 and 511680.4.peg.2378

Aminosugar metabolism
1. UDP-N-acetylglucosamine 1-carboxyvinyltransferase (EC 2.5.1.7) (UAGCVT_r)
   Phosphoenolpyruvate + UDP-N-acetyl-alpha-D-glucosamine(2-) <-> phosphate + UDP-N-acetyl-3-O-(1-carboxyvinyl)-D-glucosamine  (cytosol)
   Genes: 0000000.0.peg.805